Cardiolipin Biosynthesis CL(a-13:0/i-21:0/i-12:0/18:2(9Z,11Z))[rac] (SMP0481942)

Organism: Homo sapiens
Category: Metabolite Pathway / Metabolic

Summary:
Cardiolipin (CL) is an important component of the inner mitochondrial membrane where it constitutes about 20% of the total lipid composition. It is essential for the optimal function of numerous enzymes that are involved in mitochondrial energy metabolism (Wikipedia). Cardiolipin biosynthesis occurs mainly in the mitochondria, but there also exists an alternative synthesis route for CDP-diacylglycerol that takes place in the endoplasmic reticulum. This second route may supplement this pathway. All membrane-localized enzymes are coloured dark green in the image. First, dihydroxyacetone phosphate (or glycerone phosphate) from glycolysis is used by the cytosolic enzyme glycerol-3-phosphate dehydrogenase [NAD(+)] to synthesize sn-glycerol 3-phosphate. Second, the mitochondrial outer membrane enzyme glycerol-3-phosphate acyltransferase esterifies an acyl-group to the sn-1 position of sn-glycerol 3-phosphate to form 1-acyl-sn-glycerol 3-phosphate (lysophosphatidic acid or LPA). Third, the enzyme 1-acyl-sn-glycerol-3-phosphate acyltransferase converts LPA into phosphatidic acid (PA or 1,2-diacyl-sn-glycerol 3-phosphate) by esterifying an acyl-group to the sn-2 position of the glycerol backbone. PA is then transferred to the inner mitochondrial membrane to continue cardiolipin synthesis. Fourth, magnesium-dependent phosphatidate cytidylyltransferase catalyzes the conversion of PA into CDP-diacylglycerol. Fifth, CDP-diacylglycerol--glycerol-3-phosphate 3-phosphatidyltransferase synthesizes phosphatidylglycerophosphate (PGP). Sixth, phosphatidylglycerophosphatase and protein-tyrosine phosphatase dephosphorylates PGP to form phosphatidylglycerol (PG). Last, cardiolipin synthase catalyzes the synthesis of cardiolipin by transferring a phosphatidyl group from a second CDP-diacylglycerol to PG. It requires a divalent metal cation cofactor.

Reactions among these elements:
1. Dihydroxyacetone phosphate + NADH => Glycerol 3-phosphate + NAD; enzyme: Glycerol-3-phosphate dehydrogenase [NAD(+)], cytoplasmic (GPD1)
2. Anteisotridecanoyl-CoA + Glycerol 3-phosphate => Coenzyme A + LysoPA(a-13:0/0:0); enzyme: Glycerol-3-phosphate acyltransferase (GPAM)
3. LysoPA(a-13:0/0:0) + Isoheneicosanoyl-CoA => PA(a-13:0/i-21:0) + Coenzyme A; enzyme: 1-Acyl-sn-glycerol-3-phosphate acyltransferase epsilon (AGPAT5)
4. Cytidine triphosphate + PA(a-13:0/i-21:0) => Pyrophosphate + CDP-DG(a-13:0/i-21:0); enzyme: Phosphatidate cytidylyltransferase 2 (CDS2)
5. CDP-DG(a-13:0/i-21:0) + Glycerol 3-phosphate => PGP(a-13:0/i-21:0) + Cytidine monophosphate; enzyme: CDP-diacylglycerol--glycerol-3-phosphate 3-phosphatidyltransferase, mitochondrial (PGS1)

Proteins:
Glycerol-3-phosphate dehydrogenase [NAD(+)], cytoplasmic (GPD1, P21695); 1-Acyl-sn-glycerol-3-phosphate acyltransferase epsilon (AGPAT5, Q9NUQ2); Phosphatidate cytidylyltransferase 2 (CDS2, O95674); CDP-diacylglycerol--glycerol-3-phosphate 3-phosphatidyltransferase, mitochondrial (PGS1, Q32NB8); Phosphatidylglycerophosphatase and protein-tyrosine phosphatase 1 (PTPMT1, Q8WUK0); Cardiolipin synthase (CRLS1, Q9UJA2); Glycerol-3-phosphate acyltransferase

Genes in the diagram:
GPAM

Metabolites:
Anteisotridecanoyl-CoA; CDP-DG(a-13:0/i-21:0); CDP-DG(i-12:0/18:2(9Z,11Z)); Coenzyme A; Cytidine monophosphate; Cytidine triphosphate; Dihydroxyacetone phosphate; Glycerol 3-phosphate; Hydrogen Ion; Isoheneicosanoyl-CoA; LysoPA(a-13:0/0:0); NAD; NADH; PA(a-13:0/i-21:0); PG(16:0/16:0); PGP(a-13:0/i-21:0); Phosphate; Pyrophosphate; Water

References:
PMID 16678169, PMID 21173190, PMID 22409430, PMID 16460752, PMID 18238778, PMID 24549054, PMID 7772607, PMID 14702039, PMID 17974005